Organism: Homo sapiens
Category: Metabolic

Summary:
A triglyceride (TG, triacylglycerol, TAG, or triacylglyceride) is an ester derived from glycerol and three fatty acids. Triglycerides are the main constituents of body fat in humans and other animals, as well as vegetable fat. They are also present in the blood to enable the bidirectional transference of adipose fat and blood glucose from the liver, and are a major component of human skin oils. (Wikipedia) De novo biosynthesis of triglycerides is also known as the phosphatidic acid pathway, and it is mainly associated with the liver and adipose tissue. All membrane-localized enzymes are coloured dark green in the image. First, dihydroxyacetone phosphate (or glycerone phosphate) from glycolysis is used by the cytosolic enzyme glycerol-3-phosphate dehydrogenase [NAD(+)] to synthesize sn-glycerol 3-phosphate. Second, the mitochondrial outer membrane enzyme glycerol-3-phosphate acyltransferase esterifies an acyl-group to the sn-1 position of sn-glycerol 3-phosphate to form 1-acyl-sn-glycerol 3-phosphate (lysophosphatidic acid or LPA). The next three steps are localized to the endoplasmic reticulum membrane. The enzyme 1-acyl-sn-glycerol-3-phosphate acyltransferase converts LPA into phosphatidic acid (1,2-diacyl-sn-glycerol 3-phosphate) by esterifying an acyl-group to the sn-2 position of the glycerol backbone. Next, magnesium-dependent phosphatidate phosphatase catalyzes the conversion of phosphatidic acid into diacylglycerol. Last, the enzyme diacylglycerol O-acyltransferase synthesizes triacylglycerol from diacylglycerol and a fatty acyl-CoA.

Reactions and transport:
1. NADH + Dihydroxyacetone phosphate + Hydrogen Ion => NAD + Glycerol 3-phosphate; catalyst: Glycerol-3-phosphate dehydrogenase [NAD(+)], cytoplasmic (GPD1)
2. alpha-Linolenoyl-CoA + Glycerol 3-phosphate => Coenzyme A + LPA(18:3(9Z,12Z,15Z)/0:0); catalyst: Glycerol-3-phosphate acyltransferase 1, mitochondrial (GPAM)
3. Eicosanoyl-CoA + LPA(18:3(9Z,12Z,15Z)/0:0) => Coenzyme A + PA(18:3(9Z,12Z,15Z)/20:0); catalyst: 1-acyl-sn-glycerol-3-phosphate acyltransferase alpha (AGPAT1)
4. Water + PA(18:3(9Z,12Z,15Z)/20:0) => DG(18:3(9Z,12Z,15Z)/20:0/0:0) + Phosphate; catalyst: Phosphatidate phosphatase LPIN1 (LPIN1)
5. Clupanodonoyl-CoA + DG(18:3(9Z,12Z,15Z)/20:0/0:0) => Coenzyme A + TG(18:3(9Z,12Z,15Z)/20:0/22:5(7Z,10Z,13Z,16Z,19Z)); catalyst: Diacylglycerol O-acyltransferase 1 (DGAT1)

Linked pathways:
Glycolysis via Dihydroxyacetone phosphate

Proteins:
Glycerol-3-phosphate acyltransferase 1, mitochondrial (GPAM, Q9HCL2); Glycerol-3-phosphate dehydrogenase [NAD(+)], cytoplasmic (GPD1, P21695); 1-acyl-sn-glycerol-3-phosphate acyltransferase alpha (AGPAT1, Q99943); Diacylglycerol O-acyltransferase 1 (DGAT1, O75907); Phosphatidate phosphatase LPIN1 (LPIN1, Q14693)

Metabolites:
Clupanodonoyl-CoA; Coenzyme A; DG(18:3(9Z,12Z,15Z)/20:0/0:0); Dihydroxyacetone phosphate; Eicosanoyl-CoA; Glycerol 3-phosphate; Hydrogen Ion; LPA(18:3(9Z,12Z,15Z)/0:0); NAD; NADH; PA(18:3(9Z,12Z,15Z)/20:0); Phosphate; TG(18:3(9Z,12Z,15Z)/20:0/22:5(7Z,10Z,13Z,16Z,19Z)); Water; alpha-Linolenoyl-CoA

References:
PMID 18238778, PMID 21873652, PMID 16214399, PMID 8944226, PMID 24549054, PMID 7772607, PMID 14702039, PMID 17974005

Pathway: De Novo Triacylglycerol Biosynthesis TG(18:3(9Z,12Z,15Z)/20:0/22:5(7Z,10Z,13Z,16Z,19Z)) (SMP0025649, PW026524)